blankName (saracardoso/Metabolic_Models): Ether lipid metabolism
Organism: Homo sapiens
8 reactions and 40 genes.

1. MAR07598, EC 3.1.3.4
   2-acyl-1-alkyl-sn-glycero-3-phosphate + H2O => 1-alkyl-2-acylglycerol + Pi  (cytosol)
   Genes: PLPP1 or LPIN2 or PLPPR2 or PLPPR4 or PLPPR3 or LPIN3 or LPIN1 or PLPP2 or PLPP5 or PLPP3 or PLPP4 Closed in the default model.

2. MAR07600, EC 2.7.8.2
   1-alkyl-2-acylglycerol + CDP-choline => 1-radyl-2-acyl-sn-glycero-3-phosphocholine + CMP + H+  (cytosol)
   Genes: CHPT1 or CEPT1 Closed in the default model.

3. MAR07615, EC 3.1.1.4
   1-radyl-2-acyl-sn-glycero-3-phosphocholine + H2O => 1-organyl-2-lyso-sn-glycero-3-phosphocholine + H+ + fatty acid pool  (cytosol)
   Genes: PLA2G10 or PLA2G3 or PLA2G4C or PLA2G4A or PLA2G2D or PLA2G12A or PLA2G5 or PLA2G12B or PLA2G2F or PLA2G4D or PLB1 or PLA2G4F or JMJD7-PLA2G4B or PLA2G1B or PLAAT3 or PLA2G6 or PLA2G2C or PLA2G4E or PLA2G2A or PLA2G2E or PLA2G4B Closed in the default model.

4. MAR07614, EC 2.3.1.23
   1-organyl-2-lyso-sn-glycero-3-phosphocholine + acyl-CoA pool => 1-radyl-2-acyl-sn-glycero-3-phosphocholine + CoA  (cytosol)
   Genes: LPCAT2 or LPCAT3 or LPCAT1 or LPCAT4 Closed in the default model.

5. MAR07610, EC 2.7.8.2
   1-alkyl-2-acetyl-sn-glycerol + CDP-choline <=> 2-acetyl-1-alkyl-sn-glycero-3-phosphocholine + CMP + H+  (cytosol)
   Genes: CHPT1 or CEPT1

6. fatty acyl-CoA reduction
   2 H+ + 2 NADPH + acyl-CoA pool => CoA + 2 NADP+ + Hydroxy Alkyl Chain  (peroxisome)
   Genes: FAR2 or FAR1

7. MAR07602, EC 2.3.1.23
   1-(1-alkenyl)-sn-glycero-3-phosphoethanolamine + acyl-CoA pool => CoA + O-1-alk-1-enyl-2-acyl-sn-glycero-3-phosphoethanolamine  (cytosol)
   Genes: LPCAT2 or LPCAT3 or LPCAT1 or LPCAT4 Closed in the default model.

8. MAR07603, EC 3.1.1.4
   H2O + O-1-alk-1-enyl-2-acyl-sn-glycero-3-phosphoethanolamine => 1-(1-alkenyl)-sn-glycero-3-phosphoethanolamine + H+ + fatty acid pool  (cytosol)
   Genes: PLA2G10 or PLA2G3 or PLA2G4C or PLA2G4A or PLA2G2D or PLA2G12A or PLA2G5 or PLA2G12B or PLA2G2F or PLA2G4D or PLB1 or PLA2G4F or JMJD7-PLA2G4B or PLA2G1B or PLAAT3 or PLA2G6 or PLA2G2C or PLA2G4E or PLA2G2A or PLA2G2E or PLA2G4B Closed in the default model.

Genes: PLPP1, LPIN2, PLPPR2, PLPPR4, PLPPR3, LPIN3, LPIN1, PLPP2, PLPP5, PLPP3, PLPP4, CHPT1, CEPT1, LPCAT2, LPCAT3, LPCAT1, LPCAT4, PLA2G10, PLA2G3, PLA2G4C, PLA2G4A, PLA2G2D, PLA2G12A, PLA2G5, PLA2G12B, PLA2G2F, PLA2G4D, PLB1, PLA2G4F, JMJD7-PLA2G4B, PLA2G1B, PLAAT3, PLA2G6, PLA2G2C, PLA2G4E, PLA2G2A, PLA2G2E, PLA2G4B, FAR2, FAR1